De Novo Triacylglycerol Biosynthesis TG(22:5(4Z,7Z,10Z,13Z,16Z)/24:0/20:5(5Z,8Z,11Z,14Z,17Z)) (SMP0174003)

Organism: Rattus norvegicus
Category: Metabolite Pathway / Metabolic
Propagated by homology from SMP0025482

Summary:
A triglyceride (TG, triacylglycerol, TAG, or triacylglyceride) is an ester derived from glycerol and three fatty acids. Triglycerides are the main constituents of body fat in humans and other animals, as well as vegetable fat. They are also present in the blood to enable the bidirectional transference of adipose fat and blood glucose from the liver, and are a major component of human skin oils. (Wikipedia) De novo biosynthesis of triglycerides is also known as the phosphatidic acid pathway, and it is mainly associated with the liver and adipose tissue. All membrane-localized enzymes are coloured dark green in the image. First, dihydroxyacetone phosphate (or glycerone phosphate) from glycolysis is used by the cytosolic enzyme glycerol-3-phosphate dehydrogenase [NAD(+)] to synthesize sn-glycerol 3-phosphate. Second, the mitochondrial outer membrane enzyme glycerol-3-phosphate acyltransferase esterifies an acyl-group to the sn-1 position of sn-glycerol 3-phosphate to form 1-acyl-sn-glycerol 3-phosphate (lysophosphatidic acid or LPA). The next three steps are localized to the endoplasmic reticulum membrane. The enzyme 1-acyl-sn-glycerol-3-phosphate acyltransferase converts LPA into phosphatidic acid (1,2-diacyl-sn-glycerol 3-phosphate) by esterifying an acyl-group to the sn-2 position of the glycerol backbone. Next, magnesium-dependent phosphatidate phosphatase catalyzes the conversion of phosphatidic acid into diacylglycerol. Last, the enzyme diacylglycerol O-acyltransferase synthesizes triacylglycerol from diacylglycerol and a fatty acyl-CoA.

Reactions among these elements:
1. Dihydroxyacetone phosphate + NADH => Glycerol 3-phosphate + NAD; catalyst: Glycerol-3-phosphate dehydrogenase [NAD(+)], cytoplasmic
2. Osbondoyl-CoA + Glycerol 3-phosphate => Coenzyme A + LysoPA(22:5(4Z,7Z,10Z,13Z,16Z)/0:0); catalyst: Glycerol-3-phosphate acyltransferase (Gpat2)
3. LysoPA(22:5(4Z,7Z,10Z,13Z,16Z)/0:0) + Tetracosanoyl-CoA   => Coenzyme A + PA(22:5(4Z,7Z,10Z,13Z,16Z)/24:0); catalyst: 1-Acyl-sn-glycerol-3-phosphate acyltransferase
4. PA(22:5(4Z,7Z,10Z,13Z,16Z)/24:0) + Water => DG(22:5(4Z,7Z,10Z,13Z,16Z)/24:0/0:0) + Phosphate; catalyst: Phosphatidate phosphatase
5. DG(22:5(4Z,7Z,10Z,13Z,16Z)/24:0/0:0) + Eicosapentaenoyl-CoA => TG(22:5(4Z,7Z,10Z,13Z,16Z)/24:0/20:5(5Z,8Z,11Z,14Z,17Z)) + Coenzyme A; catalyst: Diacylglycerol O-acyltransferase

Proteins:
Glycerol-3-phosphate dehydrogenase [NAD(+)], cytoplasmic (Gpd1, Q5I0F4)

Metabolites:
Coenzyme A; DG(22:5(4Z,7Z,10Z,13Z,16Z)/24:0/0:0); Dihydroxyacetone phosphate; Eicosapentaenoyl-CoA; Glycerol 3-phosphate; Hydrogen Ion; LysoPA(22:5(4Z,7Z,10Z,13Z,16Z)/0:0); NAD; NADH; Osbondoyl-CoA; PA(22:5(4Z,7Z,10Z,13Z,16Z)/24:0); Phosphate; Tetracosanoyl-CoA  ; TG(22:5(4Z,7Z,10Z,13Z,16Z)/24:0/20:5(5Z,8Z,11Z,14Z,17Z)); Water

References:
PMID 15057822, PMID 22673903